Organism: Homo sapiens
Category: Metabolite Pathway / Metabolic

## Summary
A triglyceride (TG, triacylglycerol, TAG, or triacylglyceride) is an ester derived from glycerol and three fatty acids. Triglycerides are the main constituents of body fat in humans and other animals, as well as vegetable fat. They are also present in the blood to enable the bidirectional transference of adipose fat and blood glucose from the liver, and are a major component of human skin oils. (Wikipedia) De novo biosynthesis of triglycerides is also known as the phosphatidic acid pathway, and it is mainly associated with the liver and adipose tissue. All membrane-localized enzymes are coloured dark green in the image. First, dihydroxyacetone phosphate (or glycerone phosphate) from glycolysis is used by the cytosolic enzyme glycerol-3-phosphate dehydrogenase [NAD(+)] to synthesize sn-glycerol 3-phosphate. Second, the mitochondrial outer membrane enzyme glycerol-3-phosphate acyltransferase esterifies an acyl-group to the sn-1 position of sn-glycerol 3-phosphate to form 1-acyl-sn-glycerol 3-phosphate (lysophosphatidic acid or LPA). The next three steps are localized to the endoplasmic reticulum membrane. The enzyme 1-acyl-sn-glycerol-3-phosphate acyltransferase converts LPA into phosphatidic acid (1,2-diacyl-sn-glycerol 3-phosphate) by esterifying an acyl-group to the sn-2 position of the glycerol backbone. Next, magnesium-dependent phosphatidate phosphatase catalyzes the conversion of phosphatidic acid into diacylglycerol. Last, the enzyme diacylglycerol O-acyltransferase synthesizes triacylglycerol from diacylglycerol and a fatty acyl-CoA.

## Reactions
1. NADH + Dihydroxyacetone phosphate + Hydrogen Ion => NAD + Glycerol 3-phosphate; catalysed by Glycerol-3-phosphate dehydrogenase [NAD(+)], cytoplasmic (GPD1)
2. Isoheneicosanoyl-CoA + Glycerol 3-phosphate => Coenzyme A + LPA(i-21:0/0:0); catalysed by Glycerol-3-phosphate acyltransferase 1, mitochondrial (GPAM)
3. LPA(i-21:0/0:0) + Tetradecanoyl-CoA => Coenzyme A + PA(i-21:0/14:0); catalysed by 1-acyl-sn-glycerol-3-phosphate acyltransferase alpha (AGPAT1)
4. Water + PA(i-21:0/14:0) => DG(i-21:0/14:0/0:0) + Phosphate; catalysed by Phosphatidate phosphatase LPIN1 (LPIN1)
5. DG(i-21:0/14:0/0:0) + Anteisopentacosanoyl-CoA => Coenzyme A + TG(i-21:0/14:0/a-25:0); catalysed by Diacylglycerol O-acyltransferase 1 (DGAT1)

## Linked pathways
Glycolysis via Dihydroxyacetone phosphate

## Proteins
Glycerol-3-phosphate acyltransferase 1, mitochondrial (GPAM, Q9HCL2); Glycerol-3-phosphate dehydrogenase [NAD(+)], cytoplasmic (GPD1, P21695); 1-acyl-sn-glycerol-3-phosphate acyltransferase alpha (AGPAT1, Q99943); Diacylglycerol O-acyltransferase 1 (DGAT1, O75907); Phosphatidate phosphatase LPIN1 (LPIN1, Q14693)

## Metabolites
Anteisopentacosanoyl-CoA; Coenzyme A; DG(i-21:0/14:0/0:0); Dihydroxyacetone phosphate; Glycerol 3-phosphate; Hydrogen Ion; Isoheneicosanoyl-CoA; LPA(i-21:0/0:0); NAD; NADH; PA(i-21:0/14:0); Phosphate; TG(i-21:0/14:0/a-25:0); Tetradecanoyl-CoA; Water

## References
PMID 18238778, PMID 21873652, PMID 16214399, PMID 8944226, PMID 24549054, PMID 7772607, PMID 14702039, PMID 17974005

Pathway: De Novo Triacylglycerol Biosynthesis TG(i-21:0/14:0/a-25:0) (SMP0040812, PW041716)